Cardiolipin Biosynthesis CL(12:0/15:0/18:1(11Z)/25:1(11Z)) (PW006898)

Organism: Saccharomyces cerevisiae S288C
Source: YMDB

Proteins:
Probable 1-acyl-sn-glycerol-3-phosphate acyltransferase (SLC1, YDL052C, P33333); Glycerol-3-phosphate O-acyltransferase 1 (GPT1, YBL011W, P32784); Glycerol-3-phosphate O-acyltransferase 2 (GPT2, YKR067W, P36148); Lysophospholipid acyltransferase (ALE1, YOR175C, Q08548); CDP-diacylglycerol--glycerol-3-phosphate 3-phosphatidyltransferase (PGS1, YCL004W, P25578); Phosphatidate cytidylyltransferase (CDS1, YBR029C, P38221); Cardiolipin synthase (CRD1, YDL142C, Q07560); Lipase 5 (TGL5, YOR081C, Q12043); Lipase 4 (TGL4, YKR089C, P36165); Phosphatidylglycerophosphatase GEP4, mitochondrial (GEP4, YHR100C, P38812); Taz1p (N1NWI7); Cld1p (N1P9W4); Mitochondrial distribution and morphology protein 35 (MDM35, YKL053C-A, O60200); Mitochondrial distribution and morphology protein 10 (MDM10, YAL010C, P18409); Maintenance of mitochondrial morphology protein 1 (MMM1, YLL006W, P41800); Mitochondrial distribution and morphology protein 34 (MDM34, YGL219C, P53083); Phosphatidate cytidylyltransferase, mitochondrial (TAM41, YGR046W, P53230); Protein UPS1, mitochondrial (UPS1, YLR193C, Q05776); Lysophosphatidic acid:oleoyl-CoA acyltransferase 1 (LOA1, YPR139C, Q06508); Mitochondrial distribution and morphology protein 12 (MDM12, YOL009C, Q92328)

Metabolites:
Coenzyme A; Glycerol 3-phosphate; Pyrophosphate; LPA(16:0/0:0); Cytidine triphosphate; Palmityl-CoA; Dihydroxyacetone phosphate; Cytidine monophosphate; NADPH; NADP; hexadec-2-enoyl-CoA; palmitoyl-CoA; hydron; water; phosphate; PA(16:0/16:1(9Z)); CL(12:0/15:0/18:1(11Z)/25:1(11Z)); 1-MLCL(0:0/16:0/16:0/16:0); 2-MLCL(16:0/16:0/16:0/0:0); CDP-DG(12:0/15:0); CDP-DG(18:1(11Z)/25:1(11Z)); PA(12:0/15:0); PGP(16:0/16:0); PG(16:0/16:0); Glycerone phosphate

Reactions of these enzymes among the pathway's metabolites:
1. PA(12:0/15:0) + Hydrogen Ion + Cytidine triphosphate => Pyrophosphate + CDP-DG(12:0/15:0); enzyme: Phosphatidate cytidylyltransferase (CDS1), Phosphatidate cytidylyltransferase, mitochondrial (TAM41)
2. CDP-DG(12:0/15:0) + Glycerol 3-phosphate => PGP(16:0/16:0) + Hydrogen Ion + Cytidine monophosphate; enzyme: CDP-diacylglycerol--glycerol-3-phosphate 3-phosphatidyltransferase (PGS1)
3. PGP(16:0/16:0) + water => phosphate + PG(16:0/16:0); enzyme: Phosphatidylglycerophosphatase GEP4, mitochondrial (GEP4)
4. PG(16:0/16:0) + CDP-DG(18:1(11Z)/25:1(11Z)) => Cytidine monophosphate + Hydrogen Ion + CL(12:0/15:0/18:1(11Z)/25:1(11Z)); enzyme: Cardiolipin synthase (CRD1)
5. CL(12:0/15:0/18:1(11Z)/25:1(11Z)) => 1-MLCL(0:0/16:0/16:0/16:0); enzyme: Cld1p (N1P9W4)
6. 2-MLCL(16:0/16:0/16:0/0:0) => CL(12:0/15:0/18:1(11Z)/25:1(11Z)); enzyme: Taz1p (N1NWI7)